A KEGG organism pathway
Organism: Apis mellifera (honey bee) (Eukaryotes > Animals > Insects > Hymenoptera) (part 2 of 9)
Derived from the reference map by orthology, which does not show that the pathway is active here.

Reaction sequence 7 (genes listed for only part of it)
(4) 5'-Phosphoribosyl-N-formylglycinamide <=> 2-(Formamido)-N1-(5'-phosphoribosyl)acetamidine. ATP + 5'-Phosphoribosyl-N-formylglycinamide + L-Glutamine + H2O <=> ADP + Orthophosphate + 2-(Formamido)-N1-(5'-phosphoribosyl)acetamidine + L-Glutamate (R04463, EC 6.3.5.3). Catalysed by phosphoribosylformylglycinamidine synthase: Pfas (552657).
(5) 2-(Formamido)-N1-(5'-phosphoribosyl)acetamidine <=> Aminoimidazole ribotide. ATP + 2-(Formamido)-N1-(5'-phosphoribosyl)acetamidine <=> ADP + Orthophosphate + Aminoimidazole ribotide (R04208, EC 6.3.3.1). Catalysed by phosphoribosylamine--glycine ligase / phosphoribosylglycinamide formyltransferase / phosphoribosylformylglycinamidine cyclo-ligase: Gart.
(6) Aminoimidazole ribotide <=> 5-Carboxyamino-1-(5-phospho-D-ribosyl)imidazole. Reaction R07404. No gene is listed for this step.
(7) 5-Carboxyamino-1-(5-phospho-D-ribosyl)imidazole <=> 1-(5-Phospho-D-ribosyl)-5-amino-4-imidazolecarboxylate. Reaction R07405. No gene is listed for this step.
* Alternative to steps 6-7: Aminoimidazole ribotide <=> 1-(5-Phospho-D-ribosyl)-5-amino-4-imidazolecarboxylate. 1-(5-Phospho-D-ribosyl)-5-amino-4-imidazolecarboxylate <=> Aminoimidazole ribotide + CO2 (R04209, EC 4.1.1.21). Catalysed by phosphoribosylaminoimidazole carboxylase / phosphoribosylaminoimidazole-succinocarboxamide synthase: Paics (551966).
(8) 1-(5-Phospho-D-ribosyl)-5-amino-4-imidazolecarboxylate <=> 1-(5'-Phosphoribosyl)-5-amino-4-(N-succinocarboxamide)-imidazole. ATP + 1-(5-Phospho-D-ribosyl)-5-amino-4-imidazolecarboxylate + L-Aspartate <=> ADP + Orthophosphate + 1-(5'-Phosphoribosyl)-5-amino-4-(N-succinocarboxamide)-imidazole (R04591, EC 6.3.2.6). Catalysed by phosphoribosylaminoimidazole carboxylase / phosphoribosylaminoimidazole-succinocarboxamide synthase: Paics.
(9) 1-(5'-Phosphoribosyl)-5-amino-4-(N-succinocarboxamide)-imidazole <=> 1-(5'-Phosphoribosyl)-5-amino-4-imidazolecarboxamide. 1-(5'-Phosphoribosyl)-5-amino-4-(N-succinocarboxamide)-imidazole <=> Fumarate + 1-(5'-Phosphoribosyl)-5-amino-4-imidazolecarboxamide (R04559, EC 4.3.2.2). Catalysed by adenylosuccinate lyase: Adsl (410482).
(10) 1-(5'-Phosphoribosyl)-5-amino-4-imidazolecarboxamide <=> 1-(5'-Phosphoribosyl)-5-formamido-4-imidazolecarboxamide. 10-Formyltetrahydrofolate + 1-(5'-Phosphoribosyl)-5-amino-4-imidazolecarboxamide <=> Tetrahydrofolate + 1-(5'-Phosphoribosyl)-5-formamido-4-imidazolecarboxamide (R04560, EC 2.1.2.3). Catalysed by phosphoribosylaminoimidazolecarboxamide formyltransferase / IMP cyclohydrolase: 412467.
(11) 1-(5'-Phosphoribosyl)-5-formamido-4-imidazolecarboxamide <=> IMP. IMP + H2O <=> 1-(5'-Phosphoribosyl)-5-formamido-4-imidazolecarboxamide (R01127, EC 3.5.4.10). Catalysed by phosphoribosylaminoimidazolecarboxamide formyltransferase / IMP cyclohydrolase: 412467.

Reaction sequence 8
(1) L-Leucine <=> 4-Methyl-2-oxopentanoate. L-Leucine + 2-Oxoglutarate <=> 4-Methyl-2-oxopentanoate + L-Glutamate (R01090, EC 2.6.1.42). Catalysed by branched-chain amino acid aminotransferase: Bcat (412889).
(2) 4-Methyl-2-oxopentanoate + Enzyme N6-(lipoyl)lysine => [Dihydrolipoyllysine-residue (2-methylpropanoyl)transferase] S-(3-methylbutanoyl)dihydrolipoyllysine. 4-Methyl-2-oxopentanoate + Thiamin diphosphate <=> 3-Methyl-1-hydroxybutyl-ThPP + CO2 (R07601, EC 1.2.4.4). Catalysed by 2-oxoisovalerate dehydrogenase E1 component subunit alpha: BckdhA (412548); 2-oxoisovalerate dehydrogenase E1 component subunit beta: BckdhB (409306). Then: 3-Methyl-1-hydroxybutyl-ThPP + Enzyme N6-(lipoyl)lysine <=> [Dihydrolipoyllysine-residue (2-methylpropanoyl)transferase] S-(3-methylbutanoyl)dihydrolipoyllysine + Thiamin diphosphate (R07602, EC 1.2.4.4). Catalysed by 2-oxoisovalerate dehydrogenase E1 component subunit alpha: BckdhA; 2-oxoisovalerate dehydrogenase E1 component subunit beta: BckdhB.
(3) [Dihydrolipoyllysine-residue (2-methylpropanoyl)transferase] S-(3-methylbutanoyl)dihydrolipoyllysine <=> 3-Methylbutanoyl-CoA + Enzyme N6-(dihydrolipoyl)lysine. 3-Methylbutanoyl-CoA + Enzyme N6-(dihydrolipoyl)lysine <=> CoA + [Dihydrolipoyllysine-residue (2-methylpropanoyl)transferase] S-(3-methylbutanoyl)dihydrolipoyllysine (R04097, EC 2.3.1.168). Catalysed by 2-oxoisovalerate dehydrogenase E2 component (dihydrolipoyl transacylase): Dbct (552557).
(4) Enzyme N6-(dihydrolipoyl)lysine <=> Enzyme N6-(lipoyl)lysine. Reaction R07618 (102655391, 551039), as in step 6 of reaction sequence 4.
(5) From the product of step 3: 3-Methylbutanoyl-CoA <=> 3-Methylcrotonyl-CoA. 3-Methylbutanoyl-CoA + FAD <=> 3-Methylcrotonyl-CoA + FADH2 (R04095, EC 1.3.8.4, 1.3.8.7). Catalysed by acyl-CoA dehydrogenase: Mcad; isovaleryl-CoA dehydrogenase: 408288.
(6) 3-Methylcrotonyl-CoA <=> 3-Methylglutaconyl-CoA. ATP + 3-Methylcrotonyl-CoA + HCO3- <=> ADP + Orthophosphate + 3-Methylglutaconyl-CoA (R04138, EC 6.4.1.4). Catalysed by 3-methylcrotonyl-CoA carboxylase alpha subunit: Mccc1 (413233); 3-methylcrotonyl-CoA carboxylase beta subunit: Mccc2 (410554).
(7) 3-Methylglutaconyl-CoA <=> (S)-3-Hydroxy-3-methylglutaryl-CoA. (S)-3-Hydroxy-3-methylglutaryl-CoA <=> 3-Methylglutaconyl-CoA + H2O (R02085, EC 4.2.1.18). Catalysed by methylglutaconyl-CoA hydratase: 409494.
(8) (S)-3-Hydroxy-3-methylglutaryl-CoA <=> Acetoacetate. (S)-3-Hydroxy-3-methylglutaryl-CoA <=> Acetyl-CoA + Acetoacetate (R01360, EC 4.1.3.4). Catalysed by hydroxymethylglutaryl-CoA lyase: 726494.

Reaction sequence 9
(1) Oxaloacetate <=> Phosphoenolpyruvate. GTP + Oxaloacetate <=> GDP + Phosphoenolpyruvate + CO2 (R00431, EC 4.1.1.32). Catalysed by phosphoenolpyruvate carboxykinase (GTP): 412843. Alternatively: ITP + Oxaloacetate <=> IDP + Phosphoenolpyruvate + CO2 (R00726, EC 4.1.1.32). Catalysed by phosphoenolpyruvate carboxykinase (GTP): 412843.
(2) Phosphoenolpyruvate <=> 2-Phospho-D-glycerate. Reaction R00658 (102655754, Eno), as in step 9 of reaction sequence 6.
(3) 2-Phospho-D-glycerate <=> 3-Phospho-D-glycerate. Reaction R01518 (552736), as in step 8 of reaction sequence 6.
(4) 3-Phospho-D-glycerate <=> 3-Phospho-D-glyceroyl phosphate. Reaction R01512 (Pgk), as in step 7 of reaction sequence 6.
(5) 3-Phospho-D-glyceroyl phosphate <=> D-Glyceraldehyde 3-phosphate. Reaction R01061 (410122, 413924), as in step 6 of reaction sequence 6.
(6) D-Glyceraldehyde 3-phosphate <=> Glycerone phosphate. Reaction R01015 (Tpi), as in step 5 of reaction sequence 6.
(7) Glycerone phosphate + D-Glyceraldehyde 3-phosphate <=> D-Fructose 1,6-bisphosphate. Reaction R01068 (Ald1, 725455), as in step 4 of reaction sequence 6.
(8) D-Fructose 1,6-bisphosphate <=> D-Fructose 6-phosphate. D-Fructose 1,6-bisphosphate + H2O <=> D-Fructose 6-phosphate + Orthophosphate (R00762, EC 3.1.3.11). Catalysed by fructose-1,6-bisphosphatase I: fbp (727153).

Reaction sequence 10
(1) UDP-glucose <=> UDP-glucuronate. UDP-glucose + H2O + 2 NAD+ <=> UDP-glucuronate + 2 NADH + 2 H+ (R00286, EC 1.1.1.22). Catalysed by UDPglucose 6-dehydrogenase: sgl (413356).
(2) UDP-glucuronate <=> beta-D-Glucuronoside. UDP-glucuronate + ROH <=> UDP + beta-D-Glucuronoside (R01383, EC 2.4.1.17). Catalysed by glucuronosyltransferase: 100577140, 107965199, 113218830, 408788, 409203, 411021, 413043, 725017, 725106, 725997, 727593.
(3) beta-D-Glucuronoside <=> D-Glucuronate. H2O + beta-D-Glucuronoside <=> D-Glucuronate + Alcohol (R01478, EC 3.2.1.31). Catalysed by beta-glucuronidase: 409814.
(4) D-Glucuronate <=> L-Gulonate. L-Gulonate + NADP+ <=> D-Glucuronate + NADPH + H+ (R01481, EC 1.1.1.2). Catalysed by alcohol dehydrogenase (NADP+): 411202, 551927.
(5) L-Gulonate <=> 3-Dehydro-L-gulonate. L-Gulonate + NAD+ <=> 3-Dehydro-L-gulonate + NADH + H+ (R02640, EC 1.1.1.45). Catalysed by L-gulonate 3-dehydrogenase: Had1 (406119).
(6) 3-Dehydro-L-gulonate <=> L-Xylulose. 3-Dehydro-L-gulonate <=> L-Xylulose + CO2 (R01905, EC 4.1.1.34). Catalysed by dehydro-L-gulonate decarboxylase: 411385.
(7) L-Xylulose <=> Xylitol. Xylitol + NADP+ <=> L-Xylulose + NADPH + H+ (R01904, EC 1.1.1.10). Catalysed by L-xylulose reductase: 413567.
(8) Xylitol <=> D-Xylulose. Xylitol + NAD+ <=> D-Xylulose + NADH + H+ (R01896, EC 1.1.1.14). Catalysed by L-iditol 2-dehydrogenase: 408871.
(9) D-Xylulose <=> D-Xylulose 5-phosphate. ATP + D-Xylulose <=> ADP + D-Xylulose 5-phosphate (R01639, EC 2.7.1.17). Catalysed by xylulokinase: 409884.

Reaction sequence 11
(1) AMP <=> IMP. AMP + H2O <=> IMP + Ammonia (R00181, EC 3.5.4.6). Catalysed by AMP deaminase: 409444.
(2) IMP <=> Inosine. IMP + H2O <=> Inosine + Orthophosphate (R01126, EC 3.1.3.5). Catalysed by 5'-nucleotidase: Nt5b (551770); 5'-nucleotidase: 410539.
(3) From the substrate of step 1: AMP <=> Adenosine. AMP + H2O <=> Adenosine + Orthophosphate (R00183, EC 3.1.3.5). Catalysed by 5'-nucleotidase: Nt5b; 5'-nucleotidase: 410539.
(4) Adenosine <=> Inosine. Adenosine + H2O <=> Inosine + Ammonia (R01560, EC 3.5.4.4). Catalysed by adenosine deaminase CECR1: 102656439.
(5) Inosine <=> Hypoxanthine. Inosine + Orthophosphate <=> Hypoxanthine + alpha-D-Ribose 1-phosphate (R01863, EC 2.4.2.1). Catalysed by purine-nucleoside phosphorylase: 408299.
(6) Hypoxanthine <=> Xanthine. Hypoxanthine + NAD+ + H2O <=> Xanthine + NADH + H+ (R01768, EC 1.17.1.4). Catalysed by xanthine dehydrogenase/oxidase: ry (724718), 724933. Alternatively: Hypoxanthine + Oxygen + H2O <=> Xanthine + Hydrogen peroxide (R01769, EC 1.17.3.2). Catalysed by xanthine dehydrogenase/oxidase: ry, 724933.
(7) Xanthine <=> Urate. Xanthine + NAD+ + H2O <=> Urate + NADH + H+ (R02103, EC 1.17.1.4). Catalysed by xanthine dehydrogenase/oxidase: ry, 724933. Alternatively: Xanthine + H2O + Oxygen <=> Urate + Hydrogen peroxide (R02107, EC 1.17.3.2). Catalysed by xanthine dehydrogenase/oxidase: ry, 724933.

Reaction sequence 12
(1) ADP <=> dADP. dADP + Thioredoxin disulfide + H2O <=> Thioredoxin + ADP (R02017, EC 1.17.4.1). Catalysed by ribonucleoside-diphosphate reductase subunit M1: RnrL (725673); ribonucleoside-diphosphate reductase subunit M2: RnrS (414008).
(2) dADP <=> dATP. ATP + dADP <=> ADP + dATP (R01137, EC 2.7.4.6). Catalysed by nucleoside-diphosphate kinase: awd (409861), nmdyn-D7 (412782), 724131.
(3) New starting compound: GDP <=> dGDP. dGDP + Thioredoxin disulfide + H2O <=> GDP + Thioredoxin (R02019, EC 1.17.4.1). Catalysed by ribonucleoside-diphosphate reductase subunit M1: RnrL; ribonucleoside-diphosphate reductase subunit M2: RnrS.
(4) dGDP <=> dGTP. ATP + dGDP <=> ADP + dGTP (R01857, EC 2.7.4.6). Catalysed by nucleoside-diphosphate kinase: awd, nmdyn-D7, 724131.
(5) New starting compound: CDP <=> dCDP. dCDP + Thioredoxin disulfide + H2O <=> Thioredoxin + CDP (R02024, EC 1.17.4.1). Catalysed by ribonucleoside-diphosphate reductase subunit M1: RnrL; ribonucleoside-diphosphate reductase subunit M2: RnrS.
(6) dCDP <=> dCTP. ATP + dCDP <=> ADP + dCTP (R02326, EC 2.7.4.6). Catalysed by nucleoside-diphosphate kinase: awd, nmdyn-D7, 724131.
(7) New starting compound: UDP <=> dUDP. dUDP + Thioredoxin disulfide + H2O <=> Thioredoxin + UDP (R02018, EC 1.17.4.1). Catalysed by ribonucleoside-diphosphate reductase subunit M1: RnrL; ribonucleoside-diphosphate reductase subunit M2: RnrS.
(8) dUDP <=> dUTP. ATP + dUDP <=> ADP + dUTP (R02331, EC 2.7.4.6). Catalysed by nucleoside-diphosphate kinase: awd, nmdyn-D7, 724131.

Reaction sequence 13
(1) (6Z,9Z,12Z,15Z,18Z,21Z)-Tetracosahexaenoyl-CoA => (2E,6Z,9Z,12Z,15Z,18Z,21Z)-Tetracosaheptaenoyl-CoA. (6Z,9Z,12Z,15Z,18Z,21Z)-Tetracosahexaenoyl-CoA + Oxygen <=> (2E,6Z,9Z,12Z,15Z,18Z,21Z)-Tetracosaheptaenoyl-CoA + Hydrogen peroxide (R07934, EC 1.3.3.6). Catalysed by acyl-CoA oxidase: 412020, 552757.
(2) (2E,6Z,9Z,12Z,15Z,18Z,21Z)-Tetracosaheptaenoyl-CoA => (3R,6Z,9Z,12Z,15Z,18Z,21Z)-3-Hydroxytetracosahexaenoyl-CoA. (3R,6Z,9Z,12Z,15Z,18Z,21Z)-3-Hydroxytetracosahexaenoyl-CoA <=> (2E,6Z,9Z,12Z,15Z,18Z,21Z)-Tetracosaheptaenoyl-CoA + H2O (R07935, EC 4.2.1.119). Catalysed by (3R)-3-hydroxyacyl-CoA dehydrogenase / 3a,7a,12a-trihydroxy-5b-cholest-24-enoyl-CoA hydratase / enoyl-CoA hydratase 2: Mfe2 (409986).
(3) (3R,6Z,9Z,12Z,15Z,18Z,21Z)-3-Hydroxytetracosahexaenoyl-CoA => (6Z,9Z,12Z,15Z,18Z,21Z)-3-Oxotetracosahexaenoyl-CoA. (3R,6Z,9Z,12Z,15Z,18Z,21Z)-3-Hydroxytetracosahexaenoyl-CoA + NAD+ <=> (6Z,9Z,12Z,15Z,18Z,21Z)-3-Oxotetracosahexaenoyl-CoA + NADH + H+ (R07936, EC 1.1.1.-). Catalysed by (3R)-3-hydroxyacyl-CoA dehydrogenase / 3a,7a,12a-trihydroxy-5b-cholest-24-enoyl-CoA hydratase / enoyl-CoA hydratase 2: Mfe2.
(4) (6Z,9Z,12Z,15Z,18Z,21Z)-3-Oxotetracosahexaenoyl-CoA => (4Z,7Z,10Z,13Z,16Z,19Z)-Docosahexaenoyl-CoA. (4Z,7Z,10Z,13Z,16Z,19Z)-Docosahexaenoyl-CoA + Acetyl-CoA <=> CoA + (6Z,9Z,12Z,15Z,18Z,21Z)-3-Oxotetracosahexaenoyl-CoA (R07937, EC 2.3.1.176). Catalysed by sterol carrier protein 2: ScpX (408904).
(5) New starting compound: (6Z,9Z,12Z,15Z,18Z)-Tetracosapentaenoyl-CoA => (2E,6Z,9Z,12Z,15Z,18Z)-Tetracosahexaenoyl-CoA. (6Z,9Z,12Z,15Z,18Z)-Tetracosapentaenoyl-CoA + Oxygen <=> (2E,6Z,9Z,12Z,15Z,18Z)-Tetracosahexaenoyl-CoA + Hydrogen peroxide (R07950, EC 1.3.3.6). Catalysed by acyl-CoA oxidase: 412020, 552757.
(6) (2E,6Z,9Z,12Z,15Z,18Z)-Tetracosahexaenoyl-CoA => (3R,6Z,9Z,12Z,15Z,18Z)-3-Hydroxytetracosapentaenoyl-CoA. (3R,6Z,9Z,12Z,15Z,18Z)-3-Hydroxytetracosapentaenoyl-CoA <=> (2E,6Z,9Z,12Z,15Z,18Z)-Tetracosahexaenoyl-CoA + H2O (R07951, EC 4.2.1.119). Catalysed by (3R)-3-hydroxyacyl-CoA dehydrogenase / 3a,7a,12a-trihydroxy-5b-cholest-24-enoyl-CoA hydratase / enoyl-CoA hydratase 2: Mfe2.
(7) (3R,6Z,9Z,12Z,15Z,18Z)-3-Hydroxytetracosapentaenoyl-CoA => (6Z,9Z,12Z,15Z,18Z)-3-Oxotetracosapentaenoyl-CoA. (3R,6Z,9Z,12Z,15Z,18Z)-3-Hydroxytetracosapentaenoyl-CoA + NAD+ <=> (6Z,9Z,12Z,15Z,18Z)-3-Oxotetracosapentaenoyl-CoA + NADH + H+ (R07952, EC 1.1.1.-). Catalysed by (3R)-3-hydroxyacyl-CoA dehydrogenase / 3a,7a,12a-trihydroxy-5b-cholest-24-enoyl-CoA hydratase / enoyl-CoA hydratase 2: Mfe2.
(8) (6Z,9Z,12Z,15Z,18Z)-3-Oxotetracosapentaenoyl-CoA => (4Z,7Z,10Z,13Z,16Z)-Docosapentaenoyl-CoA. (4Z,7Z,10Z,13Z,16Z)-Docosapentaenoyl-CoA + Acetyl-CoA <=> CoA + (6Z,9Z,12Z,15Z,18Z)-3-Oxotetracosapentaenoyl-CoA (R07953, EC 2.3.1.176). Catalysed by sterol carrier protein 2: ScpX.

Reaction sequence 14
(1) Glycine <=> 5-Aminolevulinate. Succinyl-CoA + Glycine <=> 5-Aminolevulinate + CoA + CO2 (R00830, EC 2.3.1.37). Catalysed by 5-aminolevulinate synthase: Alas (413228).
(2) 5-Aminolevulinate <=> Porphobilinogen. 2 5-Aminolevulinate <=> Porphobilinogen + 2 H2O (R00036, EC 4.2.1.24). Catalysed by porphobilinogen synthase: 413708.
(3) Porphobilinogen <=> Hydroxymethylbilane. 4 Porphobilinogen + H2O <=> Hydroxymethylbilane + 4 Ammonia (R00084, EC 2.5.1.61). Catalysed by hydroxymethylbilane synthase: l(3)02640 (551872).
(4) Hydroxymethylbilane <=> Uroporphyrinogen III. Hydroxymethylbilane <=> Uroporphyrinogen III + H2O (R03165, EC 4.2.1.75). Catalysed by uroporphyrinogen-III synthase: Uros1 (408847).
(5) Uroporphyrinogen III <=> Coproporphyrinogen III. Uroporphyrinogen III <=> Coproporphyrinogen III + 4 CO2 (R03197, EC 4.1.1.37). Catalysed by uroporphyrinogen decarboxylase: Urod (726501).
(6) Coproporphyrinogen III <=> Protoporphyrinogen IX. Coproporphyrinogen III + Oxygen <=> Protoporphyrinogen IX + 2 CO2 + 2 H2O (R03220, EC 1.3.3.3). Catalysed by coproporphyrinogen III oxidase: Coprox (552084).
(7) Protoporphyrinogen IX <=> Protoporphyrin. Protoporphyrinogen IX + 3 Oxygen <=> Protoporphyrin + 3 Hydrogen peroxide (R03222, EC 1.3.3.4). Catalysed by protoporphyrinogen/coproporphyrinogen III oxidase: Ppox (552482).
(8) Protoporphyrin <=> Heme. Protoporphyrin + Fe2+ <=> Heme + 2 H+ (R00310, EC 4.98.1.1). Catalysed by protoporphyrin/coproporphyrin ferrochelatase: FeCH (409922).

Reaction sequence 15
(1) Propanoyl-CoA <=> Propenoyl-CoA. Electron-transferring flavoprotein + Propanoyl-CoA <=> Reduced electron-transferring flavoprotein + Propenoyl-CoA (R04432, EC 1.3.8.1). Catalysed by butyryl-CoA dehydrogenase: Arc42. Alternatively: Propanoyl-CoA + Oxygen <=> Propenoyl-CoA + Hydrogen peroxide (R12356, EC 1.3.3.6). Catalysed by acyl-CoA oxidase: 412020, 552757.
(2) Propenoyl-CoA <=> 3-Hydroxypropionyl-CoA. 3-Hydroxypropionyl-CoA <=> Propenoyl-CoA + H2O (R03045, EC 4.2.1.17, 4.2.1.-). Catalysed by enoyl-CoA hydratase: Echs1; enoyl-CoA hydratase / long-chain 3-hydroxyacyl-CoA dehydrogenase: Mtpalpha; multifunctional beta-oxidation protein: 724838.
(3) 3-Hydroxypropionyl-CoA <=> 3-Hydroxypropanoate. 3-Hydroxypropanoate + CoA <=> 3-Hydroxypropionyl-CoA + H2O (R03158, EC 3.1.2.4). Catalysed by 3-hydroxyisobutyryl-CoA hydrolase: Hibch (412796).
(4) 3-Hydroxypropanoate <=> 3-Oxopropanoate. 3-Hydroxypropanoate + NAD+ <=> 3-Oxopropanoate + NADH + H+ (R01608, EC 1.1.1.59). Catalysed by 3-hydroxyisobutyrate/3-hydroxypropionate dehydrogenase: 551208.
(5) 3-Oxopropanoate <=> Acetyl-CoA. 3-Oxopropanoate + CoA + NAD+ <=> Acetyl-CoA + CO2 + NADH + H+ (R00705, EC 1.2.1.18, 1.2.1.27). Catalysed by malonate-semialdehyde dehydrogenase (acetylating) / methylmalonate-semialdehyde dehydrogenase: 409736. Alternatively: 3-Oxopropanoate + CoA + NADP+ <=> Acetyl-CoA + CO2 + NADPH + H+ (R00706, EC 1.2.1.18). Catalysed by malonate-semialdehyde dehydrogenase (acetylating) / methylmalonate-semialdehyde dehydrogenase: 409736.

Reaction sequence 16
(1) Acetyl-CoA <=> Acetoacetyl-CoA. Reaction R00238 (Acat2, Acat1, yip2, Mtpbeta), as in step 28 of reaction sequence 2.
(2) Acetoacetyl-CoA + Acetyl-CoA <=> (S)-3-Hydroxy-3-methylglutaryl-CoA. (S)-3-Hydroxy-3-methylglutaryl-CoA + CoA <=> Acetyl-CoA + H2O + Acetoacetyl-CoA (R01978, EC 2.3.3.10). Catalysed by hydroxymethylglutaryl-CoA synthase: 413763.
(3) (S)-3-Hydroxy-3-methylglutaryl-CoA <=> (R)-Mevalonate. (R)-Mevalonate + CoA + 2 NADP+ <=> (S)-3-Hydroxy-3-methylglutaryl-CoA + 2 NADPH + 2 H+ (R02082, EC 1.1.1.34). Catalysed by hydroxymethylglutaryl-CoA reductase (NADPH): Hmgcr (550724).
(4) (R)-Mevalonate <=> (R)-5-Phosphomevalonate. ATP + (R)-Mevalonate <=> ADP + (R)-5-Phosphomevalonate (R02245, EC 2.7.1.36). Catalysed by mevalonate kinase: gny (552163).
(5) (R)-5-Phosphomevalonate <=> (R)-5-Diphosphomevalonate. ATP + (R)-5-Phosphomevalonate <=> ADP + (R)-5-Diphosphomevalonate (R03245, EC 2.7.4.2). Catalysed by phosphomevalonate kinase: 725018.
(6) (R)-5-Diphosphomevalonate <=> Isopentenyl diphosphate. ATP + (R)-5-Diphosphomevalonate <=> ADP + Orthophosphate + Isopentenyl diphosphate + CO2 (R01121, EC 4.1.1.33). Catalysed by diphosphomevalonate decarboxylase: Mvd (725817).
(7) Isopentenyl diphosphate <=> Dimethylallyl diphosphate (R01123, EC 5.3.3.2). Catalysed by isopentenyl-diphosphate Delta-isomerase: Idi (725363).

Reaction sequence 17
(1) trans,trans-Farnesyl diphosphate <=> (2E,6E)-Farnesol. trans,trans-Farnesyl diphosphate + 2 H2O <=> (2E,6E)-Farnesol + 2 Orthophosphate (R08144, EC 3.1.3.-). Catalysed by farnesyl diphosphate phosphatase: 551405.
(2) (2E,6E)-Farnesol <=> 2-trans,6-trans-Farnesal. (2E,6E)-Farnesol + NADP+ <=> 2-trans,6-trans-Farnesal + NADPH + H+ (R03264, EC 1.1.1.216). Catalysed by NADP+-dependent farnesol dehydrogenase: 406147, 412458, 724721.
(3) 2-trans,6-trans-Farnesal <=> Farnesoic acid. 2-trans,6-trans-Farnesal + NAD+ + H2O <=> Farnesoic acid + NADH + H+ (R08146, EC 1.2.1.3). Catalysed by aldehyde dehydrogenase (NAD+): 408559, Aldh (550687).
(4) Farnesoic acid <=> Methyl farnesoate. Farnesoic acid + S-Adenosyl-L-methionine <=> Methyl farnesoate + S-Adenosyl-L-homocysteine (R08147, EC 2.1.1.325). Catalysed by juvenile hormone-III synthase: jhamt (724216).
(5) Methyl farnesoate <=> Juvenile hormone III. Methyl farnesoate + [Reduced NADPH---hemoprotein reductase] + Oxygen <=> Juvenile hormone III + [Oxidized NADPH---hemoprotein reductase] + H2O (R08148, EC 1.14.14.127). Catalysed by methyl farnesoate epoxidase / farnesoate epoxidase: 551179, 551632.
(6) From the product of step 3: Farnesoic acid <=> Juvenile hormone III acid. Farnesoic acid + [Reduced NADPH---hemoprotein reductase] + Oxygen <=> Juvenile hormone III acid + [Oxidized NADPH---hemoprotein reductase] + H2O (R10925, EC 1.14.14.128). Catalysed by methyl farnesoate epoxidase / farnesoate epoxidase: 551179, 551632.
(7) Juvenile hormone III acid <=> Juvenile hormone III. Juvenile hormone III acid + S-Adenosyl-L-methionine <=> Juvenile hormone III + S-Adenosyl-L-homocysteine (R08151, EC 2.1.1.325). Catalysed by juvenile hormone-III synthase: jhamt.

Reaction sequence 18
(1) Uracil <=> 5,6-Dihydrouracil. 5,6-Dihydrouracil + NADP+ <=> Uracil + NADPH + H+ (R00978, EC 1.3.1.2). Catalysed by dihydropyrimidine dehydrogenase (NADP+): su(r) (410207).
(2) 5,6-Dihydrouracil <=> 3-Ureidopropionate. 5,6-Dihydrouracil + H2O <=> 3-Ureidopropionate (R02269, EC 3.5.2.2). Catalysed by dihydropyrimidinase: CRMP (102654653).
(3) 3-Ureidopropionate <=> beta-Alanine. 3-Ureidopropionate + H2O <=> beta-Alanine + CO2 + Ammonia (R00905, EC 3.5.1.6). Catalysed by beta-ureidopropionase: 409250.
(4) New starting compound: Thymine <=> (R)-5,6-Dihydrothymine. (R)-5,6-Dihydrothymine + NADP+ <=> Thymine + NADPH + H+ (R01415, EC 1.3.1.2). Catalysed by dihydropyrimidine dehydrogenase (NADP+): su(r).
(5) (R)-5,6-Dihydrothymine <=> (R)-3-Ureidoisobutyrate. (R)-5,6-Dihydrothymine + H2O <=> (R)-3-Ureidoisobutyrate (R03055, EC 3.5.2.2). Catalysed by dihydropyrimidinase: CRMP.
(6) (R)-3-Ureidoisobutyrate <=> (R)-3-Amino-2-methylpropanoate. (R)-3-Ureidoisobutyrate + H2O <=> (R)-3-Amino-2-methylpropanoate + CO2 + Ammonia (R04666, EC 3.5.1.6). Catalysed by beta-ureidopropionase: 409250.

Reaction sequence 19
(1) IMP <=> Xanthosine 5'-phosphate. IMP + NAD+ + H2O <=> Xanthosine 5'-phosphate + NADH + H+ (R01130, EC 1.1.1.205). Catalysed by IMP dehydrogenase: ras (550673).
(2) Xanthosine 5'-phosphate <=> GMP. ATP + Xanthosine 5'-phosphate + Ammonia <=> AMP + Diphosphate + GMP (R01230, EC 6.3.5.2). Catalysed by GMP synthase (glutamine-hydrolysing): bur (409846). Alternatively: ATP + Xanthosine 5'-phosphate + L-Glutamine + H2O <=> AMP + Diphosphate + GMP + L-Glutamate (R01231, EC 6.3.5.2). Catalysed by GMP synthase (glutamine-hydrolysing): bur.
(3) GMP <=> GDP. ATP + GMP <=> ADP + GDP (R00332, EC 2.7.4.8). Catalysed by guanylate kinase: 552023.
(4) GDP <=> GTP. ATP + GDP <=> ADP + GTP (R00330, EC 2.7.4.6). Catalysed by nucleoside-diphosphate kinase: awd, nmdyn-D7, 724131.

Reaction sequence 20
(1) UMP <=> UDP. ATP + UMP <=> ADP + UDP (R00158, EC 2.7.4.14). Catalysed by UMP-CMP kinase: Dak1 (100578311).
(2) UDP <=> UTP. ATP + UDP <=> ADP + UTP (R00156, EC 2.7.4.6). Catalysed by nucleoside-diphosphate kinase: awd, nmdyn-D7, 724131.
(3) UTP <=> CTP. ATP + UTP + Ammonia <=> ADP + Orthophosphate + CTP (R00571, EC 6.3.4.2). Catalysed by CTP synthase: Ctps (551835). Alternatively: ATP + UTP + L-Glutamine + H2O <=> ADP + Orthophosphate + CTP + L-Glutamate (R00573, EC 6.3.4.2). Catalysed by CTP synthase: Ctps.
(4) CTP <=> CDP. ATP + CDP <=> ADP + CTP (R00570, EC 2.7.4.6). Catalysed by nucleoside-diphosphate kinase: awd, nmdyn-D7, 724131.

Reaction sequence 21
(1) Tetrahydrofolate <=> 5,10-Methylenetetrahydrofolate. 5,10-Methylenetetrahydrofolate + Glycine + H2O <=> Tetrahydrofolate + L-Serine (R00945, EC 2.1.2.1). Catalysed by glycine hydroxymethyltransferase: Shmt (411796).
(2) 5,10-Methylenetetrahydrofolate <=> 5,10-Methenyltetrahydrofolate. 5,10-Methylenetetrahydrofolate + NADP+ <=> 5,10-Methenyltetrahydrofolate + NADPH (R01220, EC 1.5.1.5). Catalysed by methylenetetrahydrofolate dehydrogenase (NADP+) / methenyltetrahydrofolate cyclohydrolase / formyltetrahydrofolate synthetase: pug (550749). Alternatively: 5,10-Methylenetetrahydrofolate + NAD+ <=> 5,10-Methenyltetrahydrofolate + NADH (R01218, EC 1.5.1.15). Catalysed by methylenetetrahydrofolate dehydrogenase(NAD+) / 5,10-methenyltetrahydrofolate cyclohydrolase: 551667.
(3) 5,10-Methenyltetrahydrofolate <=> 10-Formyltetrahydrofolate. 5,10-Methenyltetrahydrofolate + H2O <=> 10-Formyltetrahydrofolate + H+ (R01655, EC 3.5.4.9). Catalysed by methylenetetrahydrofolate dehydrogenase (NADP+) / methenyltetrahydrofolate cyclohydrolase / formyltetrahydrofolate synthetase: pug; methylenetetrahydrofolate dehydrogenase(NAD+) / 5,10-methenyltetrahydrofolate cyclohydrolase: 551667.
(4) 10-Formyltetrahydrofolate <=> Tetrahydrofolate. Tetrahydrofolate + Formate + ATP <=> ADP + Orthophosphate + 10-Formyltetrahydrofolate (R00943, EC 6.3.4.3). Catalysed by methylenetetrahydrofolate dehydrogenase (NADP+) / methenyltetrahydrofolate cyclohydrolase / formyltetrahydrofolate synthetase: pug.

Reaction sequence 22
(1) L-Tyrosine <=> 3-(4-Hydroxyphenyl)pyruvate. L-Tyrosine + 2-Oxoglutarate <=> 3-(4-Hydroxyphenyl)pyruvate + L-Glutamate (R00734, EC 2.6.1.1, 2.6.1.5). Catalysed by tyrosine aminotransferase: Tat (725204); aspartate aminotransferase, cytoplasmic: Got1 (727622); aspartate aminotransferase, mitochondrial: Got2 (412675).
(2) 3-(4-Hydroxyphenyl)pyruvate <=> Homogentisate. 3-(4-Hydroxyphenyl)pyruvate + Oxygen <=> Homogentisate + CO2 (R02521, EC 1.13.11.27). Catalysed by 4-hydroxyphenylpyruvate dioxygenase: 725400.
(3) Homogentisate <=> 4-Maleylacetoacetate. Homogentisate + Oxygen <=> 4-Maleylacetoacetate (R02519, EC 1.13.11.5). Catalysed by homogentisate 1,2-dioxygenase: hgo (551465).
(4) 4-Maleylacetoacetate <=> 4-Fumarylacetoacetate (R03181, EC 5.2.1.2). Catalysed by maleylacetoacetate isomerase: 411088.
(5) 4-Fumarylacetoacetate <=> Acetoacetate + Fumarate. Acetoacetate + Fumarate <=> 4-Fumarylacetoacetate + H2O (R01364, EC 3.7.1.2). Catalysed by fumarylacetoacetase: Faa (552210).

Reaction sequence 23
(1) Pantothenate <=> D-4'-Phosphopantothenate. ATP + Pantothenate <=> ADP + D-4'-Phosphopantothenate (R03018, EC 2.7.1.33). Catalysed by type II pantothenate kinase: fbl (726156).
(2) D-4'-Phosphopantothenate <=> (R)-4'-Phosphopantothenoyl-L-cysteine. ATP + D-4'-Phosphopantothenate + L-Cysteine <=> AMP + Diphosphate + (R)-4'-Phosphopantothenoyl-L-cysteine (R04230, EC 6.3.2.51). Catalysed by phosphopantothenate---cysteine ligase (ATP): Ppcs (411581).
(3) (R)-4'-Phosphopantothenoyl-L-cysteine <=> Pantetheine 4'-phosphate. (R)-4'-Phosphopantothenoyl-L-cysteine <=> Pantetheine 4'-phosphate + CO2 (R03269, EC 4.1.1.36). Catalysed by phosphopantothenoylcysteine decarboxylase: Ppcdc (412189).
(4) Pantetheine 4'-phosphate <=> Dephospho-CoA. ATP + Pantetheine 4'-phosphate <=> Diphosphate + Dephospho-CoA (R03035, EC 2.7.7.3). Catalysed by phosphopantetheine adenylyltransferase / dephospho-CoA kinase: Ppat-Dpck (552104).
(5) Dephospho-CoA <=> CoA. ATP + Dephospho-CoA <=> ADP + CoA (R00130, EC 2.7.1.24). Catalysed by phosphopantetheine adenylyltransferase / dephospho-CoA kinase: Ppat-Dpck.

Reaction sequence 24
(1) Palmitoyl-CoA <=> 3-Dehydrosphinganine. Palmitoyl-CoA + L-Serine <=> 3-Dehydrosphinganine + CoA + CO2 (R01281, EC 2.3.1.50). Catalysed by serine palmitoyltransferase: lace (411447), Spt-I (552392).
(2) 3-Dehydrosphinganine <=> Sphinganine. Sphinganine + NADP+ <=> 3-Dehydrosphinganine + NADPH + H+ (R02978, EC 1.1.1.102). Catalysed by 3-dehydrosphinganine reductase: Kdsr (408892).
(3) Sphinganine <=> Dihydroceramide. Acyl-CoA + Sphinganine <=> CoA + Dihydroceramide (R06517, EC 2.3.1.291). Catalysed by sphingoid base N-palmitoyltransferase: 727350.
(4) Dihydroceramide <=> N-Acylsphingosine. Dihydroceramide + 2 Ferrocytochrome b5 + Oxygen + 2 H+ <=> N-Acylsphingosine + 2 Ferricytochrome b5 + 2 H2O (R06519, EC 1.14.19.17). Catalysed by sphingolipid 4-desaturase/C4-monooxygenase: ifc (100578035).
(5) N-Acylsphingosine <=> Sphingosine. N-Acylsphingosine + H2O <=> Fatty acid + Sphingosine (R01494, EC 3.5.1.23). Catalysed by alkaline ceramidase: bwa (551419); neutral ceramidase: CDase (409628).

Reaction sequence 25
(1) (Glc)3 (GlcNAc)2 (Man)9 (Asn)1 <=> (Glc)2 (GlcNAc)2 (Man)9 (Asn)1. H2O + G00009 <=> beta-D-Glucose + G00171 (R05979, EC 3.2.1.106). Catalysed by mannosyl-oligosaccharide glucosidase: GCS1 (411730).
(2) (Glc)2 (GlcNAc)2 (Man)9 (Asn)1 <=> (Glc)1 (GlcNAc)2 (Man)9 (Asn)1. H2O + G00171 <=> D-Glucose + G00010 (R05980, EC 3.2.1.207). Catalysed by mannosyl-oligosaccharide alpha-1,3-glucosidase: GCS2alpha (551205).
(3) (Glc)1 (GlcNAc)2 (Man)9 (Asn)1 <=> (GlcNAc)2 (Man)9 (Asn)1. H2O + G00010 <=> D-Glucose + G00011 (R05981, EC 3.2.1.207). Catalysed by mannosyl-oligosaccharide alpha-1,3-glucosidase: GCS2alpha.
(4) (GlcNAc)2 (Man)9 (Asn)1 <=> (GlcNAc)2 (Man)8 (Asn)1. H2O + G00011 <=> D-Mannose + G10694 (R06722, EC 3.2.1.209). Catalysed by endoplasmic reticulum Man9GlcNAc2 1,2-alpha-mannosidase: alpha-Man-Ib (413579).
(5) (GlcNAc)2 (Man)8 (Asn)1 <=> (GlcNAc)2 (Man)5 (Asn)1. G10694 + 3 H2O <=> G00012 + 3 D-Mannose (R12479, EC 3.2.1.113). Catalysed by mannosyl-oligosaccharide alpha-1,2-mannosidase: alpha-Man-Ia (100576383).

Reaction sequence 26
(1) GTP <=> (8S)-3',8-Cyclo-7,8-dihydroguanosine 5'-triphosphate. GTP + S-Adenosyl-L-methionine + Reduced acceptor <=> (8S)-3',8-Cyclo-7,8-dihydroguanosine 5'-triphosphate + 5'-Deoxyadenosine + L-Methionine + Acceptor (R09394, EC 4.1.99.22). Catalysed by GTP 3',8-cyclase / cyclic pyranopterin monophosphate synthase: Mocs1 (551891).
(2) (8S)-3',8-Cyclo-7,8-dihydroguanosine 5'-triphosphate <=> Precursor Z. (8S)-3',8-Cyclo-7,8-dihydroguanosine 5'-triphosphate + H2O <=> Precursor Z + Diphosphate (R11372, EC 4.6.1.17). Catalysed by GTP 3',8-cyclase / cyclic pyranopterin monophosphate synthase: Mocs1.

This pathway is Metabolic pathways - Apis mellifera (honey bee).
KEGG pathway ame01100
